Arginine and proline metabolism in Helicobacter pylori oki154
Subsystem of 1382923.3 (emmamglass/Bacterial_Pathogens_GENRE_Database), a genome-scale metabolic model of Helicobacter pylori oki154. It holds 20 reactions and 15 genes.
The model file names no subsystems; reactions are grouped by the subsystem or pathway that their identifiers have in BiGG, VMH, KEGG or MetaCyc, so a group may be only a fragment of its pathway.
Identifiers like hpye:HPOKI154_03425 are KEGG genes, often of other species, which seem to stand in for this genome's matching genes.

reaction | equation | compartment | EC | gene rule | PMID
L-erythro-4-Hydroxyglutamate:2-oxoglutarate aminotransferase | 2-Oxoglutarate + (2S,4R)-2-amino-4-hydroxypentanedioate <-> L-Glutamate + (2R)-2-hydroxy-4-oxopentanedioate | cytosol | 2.6.1.1, 2.6.1.23 | hpye:HPOKI154_03425 | -
L-Glutamate 5-semialdehyde:NAD+ oxidoreductase | L-Glutamate5-semialdehyde + H2O + NAD <-> NADH + L-Glutamate + 2 H+ | cytosol | 1.2.1.88, 1.5.1.12 | hpye:HPOKI154_00325 | -
Amino-Acid N-Acetyltransferase | Acetyl-CoA + L-Glutamate -> N-Acetyl-L-glutamate + CoA + H+ | cytosol | 2.3.1.1 | hya:HY04AAS1_1095 | -
L-proline:(acceptor) oxidoreductase | L-Proline + A <-> AH2 + 1-Pyrroline-5-carboxylate | cytosol | 1.5.99.8 | hpye:HPOKI154_00325 | -
1-pyrroline-5-carboxylate reductase | NADP + L-Proline <-> NADPH + 2 H+ + 1-Pyrroline-5-carboxylate | cytosol | 1.5.1.2 | hpye:HPOKI154_05775 | -
1-pyrroline-5-carboxylate reductase | NAD + L-Proline <-> NADH + 2 H+ + 1-Pyrroline-5-carboxylate | cytosol | 1.5.1.2 | hpye:HPOKI154_05775 | -
L-erythro-4-Hydroxyglutamate:NAD+ oxidoreductase | 4-Hydroxy-L-glutamate + NADH + 2 H+ <-> L-4-Hydroxyglutamatesemialdehyde + H2O + NAD | cytosol | 1.5.1.12, 1.5.99.8 | hpye:HPOKI154_00325 | -
4-Guanidinobutanamide amidohydrolase | 4-Guanidinobutanamide + H2O -> 4-Guanidinobutanoate + NH3 | cytosol | 3.5.1.4 | hpys:HPSA20_0327 or vei:Veis_0353 | -
HPROa | trans-4-Hydroxy-L-proline + NAD <-> NADH + 2 H+ + 3-Hydroxy-L-1-pyrroline-5-carboxylate | cytosol | 1.5.1.2 | hpye:HPOKI154_05775 | -
L-hydroxyproline dehydrogenase (NADP) | NADP + trans-4-Hydroxy-L-proline <-> NADPH + 2 H+ + 3-Hydroxy-L-1-pyrroline-5-carboxylate | cytosol | 1.5.1.2 | hpye:HPOKI154_05775 | -
Proline Racemase | L-Proline -> D-Proline | cytosol | 5.1.1.4 | hdi:HDIA_0807 | -
Creatinine iminohydrolase | Creatinine + H2O + H+ <-> N-Methylhydantoin + NH3 | cytosol | 3.5.4.1, 3.5.4.21 | loki:Lokiarch_40350 | -
N-Methylimidazolidine-2,4-dione amidohydrolase (ATP-hydrolysing) | N-Methylhydantoin + 2 H2O + ATP -> N-Carbamoylsarcosine + ADP + Phosphate + 2 H+ | cytosol | 3.5.2.14 | hpy:HP0695 or bts:Btus_1120 | -
ARGDC | L-Arginine + H+ <-> CO2 + Agmatine | cytosol | 4.1.1.19 | hef:HPF16_0975 | -
AGMATINE-DEIMINASE-RXN | Agmatine + H2O -> N-Carbamoylputrescine + NH3 | cytosol | 3.5.3.12 | hpye:HPOKI154_07795 | -
N-Carbamoylputrescine amidohydrolase | N-Carbamoylputrescine + H2O + 2 H+ -> Putrescine + CO2 + NH3 | cytosol | 3.5.1.53 | hpye:HPOKI154_03845 | -
carboxyspermidine carboxy-lyase (spermidine-forming) | (2S)-2-amino-5-[(3-aminopropyl)amino]pentanoate + H+ -> CO2 + Spermidine | cytosol | 4.1.1.-, 4.1.1.96 | hpye:HPOKI154_07935 | -
carboxynorspermidine carboxy-lyase (norspermidine-forming) | (2S)-2-amino-4-[(3-aminopropyl)amino]butanoate + H+ -> Bis(3-aminopropyl)amine + CO2 | cytosol | 4.1.1.-, 4.1.1.96 | hpye:HPOKI154_07935 | -
ARGINASE-RXN | H2O + L-Arginine <-> Ornithine + Urea | cytosol | 3.5.3.1 | hpye:HPOKI154_07710 | -
Carbamoyl-phosphate:L-ornithine carbamoyltransferase | Ornithine + Carbamoylphosphate -> Phosphate + H+ + Citrulline | cytosol | 2.1.3.3 | - | -

Genes: hpye:HPOKI154_03425, hpye:HPOKI154_00325, hya:HY04AAS1_1095, hpys:HPSA20_0327, vei:Veis_0353, hpye:HPOKI154_05775, hpye:HPOKI154_07795, hpye:HPOKI154_03845, hpy:HP0695, bts:Btus_1120, hdi:HDIA_0807, loki:Lokiarch_40350, hef:HPF16_0975, hpye:HPOKI154_07935, hpye:HPOKI154_07710